A KEGG organism pathway
Organism: Ornithobacterium rhinotracheale ORT-UMN 88 (Prokaryotes > Bacteria > Bacteroidota > Ornithobacterium)
Projected from a reference pathway through KEGG orthologs, so not all of it need apply to this organism.

[Interactions and regulation (reference wiring, genes placed by orthology)]
- Orthophosphate is linked to Q785_06940 [phoR]/Q785_05535 [phoR] (relation type not given).
- Q785_06940 [phoR]/Q785_05535 [phoR] activates Q785_05530 [phoB1] by phosphorylation.

[Genes]
- Q785_06940: histidine kinase [K07636; EC 2.7.13.3]
- Q785_05535: histidine kinase [K07636; EC 2.7.13.3]
- Q785_05530: PhoP family transcriptional regulator [K07658]
- Q785_01305: protease [K04771; EC 3.4.21.107]
- Q785_05950: serine protease [K04771; EC 3.4.21.107]
- Q785_00005: chromosomal replication initiation protein [K02313]
- Q785_10935: D-alanyl-D-alanine carboxypeptidase [K07260; EC 3.4.17.14]
- Q785_05715: sensor histidine kinase [K13532; EC 2.7.13.3]
- Q785_04625: hypothetical protein [K08082; EC 2.7.13.3]
- Q785_01735: glutamine synthetase [K01915; EC 6.3.1.2]
- Q785_10525: chemotaxis protein CheY [K07713]
- Q785_00930: RNA polymerase sigma54 factor [K03092]
- Q785_04185: bifunctional cbb3-type cytochrome C oxidase subunit I/II [K15862; EC 7.1.1.9]
- Q785_04195: cytochrome C [K00406]
- Q785_00370: cytochrome D ubiquinol oxidase subunit I [K00425; EC 7.1.1.7]
- Q785_09690: cytochrome D oxidase subunit I [K00426; EC 7.1.1.7]
- Q785_02785: hypothetical protein [K12340]
- Q785_07885: hypothetical protein [K12340]
- Q785_03860: transporter [K12340]
- Q785_04930: hypothetical protein [K01991]
- Q785_00010: protein tyrosine phosphatase [K25307; EC 3.1.3.48]
- Q785_04935: hypothetical protein [K16692; EC 2.7.10.3]
- Q785_00105: UDP-N-acetylglucosamine 2-epimerase [K01791; EC 5.1.3.14]
- wecC (Q785_00100): UDP-N-acetyl-D-mannosamine dehydrogenase [K02472; EC 1.1.1.336]

Name of this pathway: Two-component system - Ornithobacterium rhinotracheale ORT-UMN 88
KEGG pathway ori02020
Class: Environmental Information Processing > Signal transduction
